Purine catabolism in Carnobacterium maltaromaticum
Subsystem of Carnobacterium_maltaromaticum_A41_bc85_testmultiplegenomes (TheMEMOLab/SalmonMicrobialGenomeAtlas_SMGA), a genome-scale metabolic model of Carnobacterium maltaromaticum. It holds 15 reactions and 20 genes.

1. Adenosine Deaminase (ADA), EC 3.5.4.4
   Adenosine + H2O + H+ -> Inosine + Ammonium  (cytosol)
   Genes: Carnobacterium_maltaromaticum_A41_bc85__testmultiplegenomes.RAST.CDS.390 or Carnobacterium_maltaromaticum_A41_bc85__testmultiplegenomes.RAST.CDS.391

2. Purine-Nucleoside Phosphorylase (Inosine) (PUNP5), EC 2.4.2.1, 2.4.2.15
   Inosine + phosphate <-> Hypoxanthine + alpha-D-Ribose 1-phosphate  (cytosol)
   Genes: Carnobacterium_maltaromaticum_A41_bc85__testmultiplegenomes.RAST.CDS.1807 or Carnobacterium_maltaromaticum_A41_bc85__testmultiplegenomes.RAST.CDS.1893 or Carnobacterium_maltaromaticum_A41_bc85__testmultiplegenomes.RAST.CDS.3213

3. Purine-Nucleoside Phosphorylase (Deoxyinosine) (PUNP6), EC 2.4.2.1, 2.4.2.4
   Deoxyinosine + phosphate <-> 2-Deoxy-D-ribose 1-phosphate + Hypoxanthine  (cytosol)
   Genes: Carnobacterium_maltaromaticum_A41_bc85__testmultiplegenomes.RAST.CDS.1807 or Carnobacterium_maltaromaticum_A41_bc85__testmultiplegenomes.RAST.CDS.3213 or Carnobacterium_maltaromaticum_A41_bc85__testmultiplegenomes.RAST.CDS.1893

4. Purine-Nucleoside Phosphorylase (Deoxyadenosine) (PUNP2), EC 2.4.2.1
   2-deoxyadenosine + phosphate <-> 2-Deoxy-D-ribose 1-phosphate + Adenine  (cytosol)
   Genes: Carnobacterium_maltaromaticum_A41_bc85__testmultiplegenomes.RAST.CDS.1807 or Carnobacterium_maltaromaticum_A41_bc85__testmultiplegenomes.RAST.CDS.1893 or Carnobacterium_maltaromaticum_A41_bc85__testmultiplegenomes.RAST.CDS.3213

5. Purine-Nucleoside Phosphorylase (Deoxyguanosine) (PUNP4), EC 2.4.2.1, 2.4.2.4
   Deoxyguanosine + phosphate <-> 2-Deoxy-D-ribose 1-phosphate + Guanine  (cytosol)
   Genes: Carnobacterium_maltaromaticum_A41_bc85__testmultiplegenomes.RAST.CDS.3213 or Carnobacterium_maltaromaticum_A41_bc85__testmultiplegenomes.RAST.CDS.1893 or Carnobacterium_maltaromaticum_A41_bc85__testmultiplegenomes.RAST.CDS.1807

6. Purine-Nucleoside Phosphorylase (Guanosine) (PUNP3), EC 2.4.2.1, 2.4.2.15
   Guanosine + phosphate <-> Guanine + alpha-D-Ribose 1-phosphate  (cytosol)
   Genes: Carnobacterium_maltaromaticum_A41_bc85__testmultiplegenomes.RAST.CDS.1807 or Carnobacterium_maltaromaticum_A41_bc85__testmultiplegenomes.RAST.CDS.1893 or Carnobacterium_maltaromaticum_A41_bc85__testmultiplegenomes.RAST.CDS.3213

7. adenosine hydrolase (ADNUC), EC 3.2.2.1, 3.2.2.7, 3.2.2.8
   Adenosine + H2O -> Adenine + D-ribose  (cytosol)
   Genes: Carnobacterium_maltaromaticum_A41_bc85__testmultiplegenomes.RAST.CDS.1538 or Carnobacterium_maltaromaticum_A41_bc85__testmultiplegenomes.RAST.CDS.1539

8. allantoinase (ALLTN), EC 3.5.2.5
   Allantoin + H2O -> allantoate + H+  (cytosol)
   Genes: Carnobacterium_maltaromaticum_A41_bc85__testmultiplegenomes.RAST.CDS.232 or Carnobacterium_maltaromaticum_A41_bc85__testmultiplegenomes.RAST.CDS.231

9. allantoate amidinohydrolase decarboxylating (ALLTAMH2)
   allantoate + H2O + 2 H+ -> CO2 + Ammonium + Ureidoglycine  (cytosol)
   Genes: Carnobacterium_maltaromaticum_A41_bc85__testmultiplegenomes.RAST.CDS.2035

10. Ureidoglycine aminohydrolase (URDGLYAH)
   H2O + Ureidoglycine <-> Ammonium + (-)-Ureidoglycolate  (cytosol)
   Genes: Carnobacterium_maltaromaticum_A41_bc85__testmultiplegenomes.RAST.CDS.2035

11. ureidoglycolate dehydrogenase (URDGLYCD), EC 1.1.1.154, 1.1.1.350
   NAD+ + (-)-Ureidoglycolate -> H+ + NADH + Oxalureate  (cytosol)
   Genes: Carnobacterium_maltaromaticum_A41_bc85__testmultiplegenomes.RAST.CDS.2029 or Carnobacterium_maltaromaticum_A41_bc85__testmultiplegenomes.RAST.CDS.2030 or Carnobacterium_maltaromaticum_A41_bc85__testmultiplegenomes.RAST.CDS.2031

12. (S)-urdglyc[c]:nad[c]P+ oxidoreductase (URDGLYCR)
   NADP+ + (-)-Ureidoglycolate <-> H+ + NADPH + Oxalureate  (cytosol)
   Genes: Carnobacterium_maltaromaticum_A41_bc85__testmultiplegenomes.RAST.CDS.2030 or Carnobacterium_maltaromaticum_A41_bc85__testmultiplegenomes.RAST.CDS.2031 or Carnobacterium_maltaromaticum_A41_bc85__testmultiplegenomes.RAST.CDS.2029

13. 5-Nucleotidase (IMP) (NTD11), EC 3.1.3.5, 3.1.3.99
   H2O + IMP -> Inosine + phosphate  (cytosol)
   Genes: Carnobacterium_maltaromaticum_A41_bc85__testmultiplegenomes.RAST.CDS.4125 or Carnobacterium_maltaromaticum_A41_bc85__testmultiplegenomes.RAST.CDS.224 or Carnobacterium_maltaromaticum_A41_bc85__testmultiplegenomes.RAST.CDS.4124 or Carnobacterium_maltaromaticum_A41_bc85__testmultiplegenomes.RAST.CDS.223 or Carnobacterium_maltaromaticum_A41_bc85__testmultiplegenomes.RAST.CDS.4123

14. xanthine phosphoribosyltransferase (XPPT), EC 2.4.2.22, 2.4.2.8
   5-Phospho-alpha-D-ribose 1-diphosphate + Xanthine -> Diphosphate + Xanthosine 5-phosphate  (cytosol)
   Genes: Carnobacterium_maltaromaticum_A41_bc85__testmultiplegenomes.RAST.CDS.1031

15. Guanosine 5-Triphosphate Pyrophosphohydrolase (r0119)
   GTP + H2O -> GMP + H+ + Diphosphate  (cytosol)
   Genes: Carnobacterium_maltaromaticum_A41_bc85__testmultiplegenomes.RAST.CDS.579